One subsystem of Mus musculus (SchroederLabWSU/ecMMU1868-TPS), a genome-scale metabolic model of Mus musculus: 119 reactions and 43 genes.

reaction | equation | compartment | EC | gene rule | PMID
Beta-Carotene dioxygenase | Beta-Carotene + Oxygen + 177400 prot_Q9JJS6 => 2 Retinal | cytoplasm | 1.13.11.63, 1.14.99.36 | Bco1 | -
HMR 6672 (reversible) | 0.910841 prot_standard + Retinal => 13-Cis-Retinal | cytoplasm | - | - | -
HMR 6672 | 0.910841 prot_standard + 13-Cis-Retinal => Retinal | cytoplasm | - | - | -
Retinal dehydrogenase | Water + Nicotinamide Adenine Dinucleotide + 0.910841 prot_standard + Retinal => 2 Proton + Nicotinamide Adenine Dinucleotide - Reduced + All-Trans-Retinoate | cytoplasm | 1.2.1.36 | - | -
4-oxo-retinoic acid formation (oxidation) | Oxygen + 0.910841 prot_standard + 2 All-Trans-Retinoate => 2 4-Oxo-13-Cis-Retinoate | cytoplasm | - | - | -
13-cis-4-oxo-retinoic acid isomerase | 4-Oxo-13-Cis-Retinoate + 0.910841 prot_standard => 13-Cis-Oxo-Retinoic Acid | cytoplasm | - | - | -
13-cis-4-oxo-retinoic acid isomerase (reversible) | 13-Cis-Oxo-Retinoic Acid + 0.910841 prot_standard => 4-Oxo-13-Cis-Retinoate | cytoplasm | - | - | -
Retinoic acid hydroxylation (P450) | Proton + Nicotinamide Adenine Dinucleotide Phosphate - Reduced + Oxygen + 0.910841 prot_standard + All-Trans-Retinoate => Water + 4 Hydroxy Retinoic Acid + Nicotinamide Adenine Dinucleotide Phosphate | cytoplasm | 1.14.14.1 | - | -
13-cis-retinoic acid isomerase | 0.00263306 prot_D3YX76 + All-Trans-Retinoate => 13-Cis-Retinoate | cytoplasm | - | Gstm2 | -
13-cis-4-oxo-retinoic acid formation (oxidation) | 2 13-Cis-Retinoate + Oxygen + 0.910841 prot_standard => 2 13-Cis-Oxo-Retinoic Acid | cytoplasm | - | - | -
13-cis-retinoic acid isomerase (reversible) | 13-Cis-Retinoate + 0.00263306 prot_D3YX76 => All-Trans-Retinoate | cytoplasm | - | Gstm2 | -
RE2658 | 0.910841 prot_standard + All-Trans-Retinoate => 9-Cis-Retinoate | cytoplasm | - | - | -
RE2658 (reversible) | 9-Cis-Retinoate + 0.910841 prot_standard => All-Trans-Retinoate | cytoplasm | - | - | -
Glucuronosyltransferase | 13-Cis-Retinoate + 0.0116487 prot_Q63886 + Uridine-5'-Diphosphate-Glucuronate => 13-Cis-Retinoyl Glucuronide + Uridine Diphosphate | cytoplasm | - | Ugt1a1 | -
Retinal dehydrogenase (NADPH) | Water + Nicotinamide Adenine Dinucleotide Phosphate + 0.910841 prot_standard + Retinal => 2 Proton + Nicotinamide Adenine Dinucleotide Phosphate - Reduced + All-Trans-Retinoate | cytoplasm | - | - | -
Retinal isomerase (11-cis) | 0.910841 prot_standard + Retinal => 11-Cis-Retinal | cytoplasm | 5.2.1.3 | - | -
Retinal isomerase (11-cis) (reversible) | 0.910841 prot_standard + 11-Cis-Retinal => Retinal | cytoplasm | 5.2.1.3 | - | -
Retinal isomerase (9-cis) | 0.910841 prot_standard + Retinal => All-Trans-Retinal | cytoplasm | - | - | -
Retinal isomerase (9-cis) (reversible) | 0.910841 prot_standard + All-Trans-Retinal => Retinal | cytoplasm | - | - | -
Retinol dehydrogenase (all-trans) (reversible) | Proton + Nicotinamide Adenine Dinucleotide - Reduced + 0.0469019 prot_D3YWG0 + Retinal => Nicotinamide Adenine Dinucleotide + Retinol | cytoplasm | 1.1.1.1, 1.1.1.105 | Rdh5 | -
Lecithin retinol acyltransferase | 0.0001 Phosphatidylcholine + 0.17753 prot_B2RUR5 + Retinol => 0.0001 Lysophosphatidylcholine pool, average acyl composition + 0.0001 Fatty Acid Retinol | cytoplasm | - | Lrat | -
Retinyl ester hydrolase | Water + 0.910841 prot_standard + 0.0001 Fatty Acid Retinol => 0.0001 Total fatty acid + Proton + Retinol | cytoplasm | - | - | -
Retinol dehydrogenase (all-trans) | Nicotinamide Adenine Dinucleotide + 0.0263883 prot_D3YWG0 + Retinol => Proton + Nicotinamide Adenine Dinucleotide - Reduced + Retinal | cytoplasm | 1.1.1.1, 1.1.1.105 | Rdh5 | -
Retinol dehydrogenase (all-trans) (reversible) | Proton + Nicotinamide Adenine Dinucleotide - Reduced + 495.278 prot_O88451 + Retinal => Nicotinamide Adenine Dinucleotide + Retinol | cytoplasm | 1.1.1.1, 1.1.1.105 | Rdh7 | -
Retinol dehydrogenase (all-trans) | Nicotinamide Adenine Dinucleotide + 495.278 prot_O88451 + Retinol => Proton + Nicotinamide Adenine Dinucleotide - Reduced + Retinal | cytoplasm | 1.1.1.1, 1.1.1.105 | Rdh7 | -
Retinol dehydrogenase (all-trans) (reversible) | Proton + Nicotinamide Adenine Dinucleotide - Reduced + 1.69059 prot_G5E8H9 + Retinal => Nicotinamide Adenine Dinucleotide + Retinol | cytoplasm | 1.1.1.1, 1.1.1.105 | Rdh19 | -
Retinol dehydrogenase (all-trans) | Nicotinamide Adenine Dinucleotide + 0.666862 prot_G5E8H9 + Retinol => Proton + Nicotinamide Adenine Dinucleotide - Reduced + Retinal | cytoplasm | 1.1.1.1, 1.1.1.105 | Rdh19 | -
Retinol dehydrogenase (all-trans) (reversible) | Proton + Nicotinamide Adenine Dinucleotide - Reduced + 2.77172 prot_Q76LB8 + Retinal => Nicotinamide Adenine Dinucleotide + Retinol | cytoplasm | 1.1.1.1, 1.1.1.105 | Rdh9 | -
Retinol dehydrogenase (all-trans) | Nicotinamide Adenine Dinucleotide + 0.420186 prot_Q76LB8 + Retinol => Proton + Nicotinamide Adenine Dinucleotide - Reduced + Retinal | cytoplasm | 1.1.1.1, 1.1.1.105 | Rdh9 | -
Retinol dehydrogenase (all-trans) (reversible) | Proton + Nicotinamide Adenine Dinucleotide - Reduced + 1.2686 prot_D6RFQ4 + Retinal => Nicotinamide Adenine Dinucleotide + Retinol | cytoplasm | 1.1.1.1, 1.1.1.105 | Rdh16 | -
Retinol dehydrogenase (all-trans) | Nicotinamide Adenine Dinucleotide + 0.130857 prot_D6RFQ4 + Retinol => Proton + Nicotinamide Adenine Dinucleotide - Reduced + Retinal | cytoplasm | 1.1.1.1, 1.1.1.105 | Rdh16 | -
Retinol dehydrogenase (all-trans) (reversible) | Proton + Nicotinamide Adenine Dinucleotide - Reduced + 2.19482 prot_Q5FW69 + Retinal => Nicotinamide Adenine Dinucleotide + Retinol | cytoplasm | 1.1.1.1, 1.1.1.105 | Rdh16f2 | -
Retinol dehydrogenase (all-trans) | Nicotinamide Adenine Dinucleotide + 1.31421 prot_Q5FW69 + Retinol => Proton + Nicotinamide Adenine Dinucleotide - Reduced + Retinal | cytoplasm | 1.1.1.1, 1.1.1.105 | Rdh16f2 | -
Retinol dehydrogenase (all-trans) (reversible) | Proton + Nicotinamide Adenine Dinucleotide - Reduced + 0.523787 prot_Q8CGV4 + Retinal => Nicotinamide Adenine Dinucleotide + Retinol | cytoplasm | 1.1.1.1, 1.1.1.105 | Rdh1 | -
Retinol dehydrogenase (all-trans) | Nicotinamide Adenine Dinucleotide + 0.336928 prot_Q8CGV4 + Retinol => Proton + Nicotinamide Adenine Dinucleotide - Reduced + Retinal | cytoplasm | 1.1.1.1, 1.1.1.105 | Rdh1 | -
Retinol dehydrogenase (all-trans,NADPH) | Nicotinamide Adenine Dinucleotide Phosphate + 35.2546 prot_Q8VCH7 + Retinol => Proton + Nicotinamide Adenine Dinucleotide Phosphate - Reduced + Retinal | cytoplasm | 1.1.1.-, 1.1.1.300 | Rdh10 | -
Retinol dehydrogenase (all-trans,NADPH) | Nicotinamide Adenine Dinucleotide Phosphate + 33.763 prot_Q8CEE7 + Retinol => Proton + Nicotinamide Adenine Dinucleotide Phosphate - Reduced + Retinal | cytoplasm | 1.1.1.-, 1.1.1.300 | Rdh13 | -
Retinol dehydrogenase (all-trans,NADPH) | Nicotinamide Adenine Dinucleotide Phosphate + 31.3778 prot_A0A0R4J1M3 + Retinol => Proton + Nicotinamide Adenine Dinucleotide Phosphate - Reduced + Retinal | cytoplasm | 1.1.1.-, 1.1.1.300 | Rdh12 | -
Retinol dehydrogenase (all-trans,NADPH) | Nicotinamide Adenine Dinucleotide Phosphate + 30.7778 prot_Q9R1R8 + Retinol => Proton + Nicotinamide Adenine Dinucleotide Phosphate - Reduced + Retinal | cytoplasm | 1.1.1.-, 1.1.1.300 | Rdh11 | -
Retinol dehydrogenase (all-trans,NADPH) | Nicotinamide Adenine Dinucleotide Phosphate + 474.903 prot_Q7TQA3 + Retinol => Proton + Nicotinamide Adenine Dinucleotide Phosphate - Reduced + Retinal | cytoplasm | 1.1.1.-, 1.1.1.300 | Sdr16c5 | -
Retinol dehydrogenase (all-trans,NADPH) | Nicotinamide Adenine Dinucleotide Phosphate + 0.616953 prot_Q3UQM5 + Retinol => Proton + Nicotinamide Adenine Dinucleotide Phosphate - Reduced + Retinal | cytoplasm | 1.1.1.-, 1.1.1.300 | Rdh14 | -
Retinol dehydrogenase (all-trans,NADPH) | Nicotinamide Adenine Dinucleotide Phosphate + 6.32321 prot_Q9R092 + Retinol => Proton + Nicotinamide Adenine Dinucleotide Phosphate - Reduced + Retinal | cytoplasm | 1.1.1.-, 1.1.1.300 | Rdh8 | -
Retinol isomerase (11-cis) | 0.910841 prot_standard + Retinol => 11-Cis-Retinol | cytoplasm | 5.2.1.7 | - | -
Retinol dehydrogenase (11-cis,NADH) | Nicotinamide Adenine Dinucleotide + 0.0263883 prot_D3YWG0 + 11-Cis-Retinol => Proton + Nicotinamide Adenine Dinucleotide - Reduced + 11-Cis-Retinal | cytoplasm | 1.1.1.315 | Rdh5 | -
Retinol dehydrogenase (11-cis,NADH) (reversible) | Proton + Nicotinamide Adenine Dinucleotide - Reduced + 0.0469019 prot_D3YWG0 + 11-Cis-Retinal => Nicotinamide Adenine Dinucleotide + 11-Cis-Retinol | cytoplasm | 1.1.1.315 | Rdh5 | -
Retinol dehydrogenase (11-cis,NADPH) | Nicotinamide Adenine Dinucleotide Phosphate + 33.763 prot_Q8CEE7 + 11-Cis-Retinol => Proton + Nicotinamide Adenine Dinucleotide Phosphate - Reduced + 11-Cis-Retinal | cytoplasm | 1.1.1.- | Rdh13 | -
Retinol dehydrogenase (11-cis,NADPH) | Nicotinamide Adenine Dinucleotide Phosphate + 31.3778 prot_A0A0R4J1M3 + 11-Cis-Retinol => Proton + Nicotinamide Adenine Dinucleotide Phosphate - Reduced + 11-Cis-Retinal | cytoplasm | 1.1.1.- | Rdh12 | -
Retinol dehydrogenase (11-cis,NADPH) | Nicotinamide Adenine Dinucleotide Phosphate + 30.7778 prot_Q9R1R8 + 11-Cis-Retinol => Proton + Nicotinamide Adenine Dinucleotide Phosphate - Reduced + 11-Cis-Retinal | cytoplasm | 1.1.1.- | Rdh11 | -
Retinol dehydrogenase (11-cis,NADPH) | Nicotinamide Adenine Dinucleotide Phosphate + 0.616953 prot_Q3UQM5 + 11-Cis-Retinol => Proton + Nicotinamide Adenine Dinucleotide Phosphate - Reduced + 11-Cis-Retinal | cytoplasm | 1.1.1.- | Rdh14 | -
Retinol dehydrogenase (11-cis,NADPH) | Nicotinamide Adenine Dinucleotide Phosphate + 474.903 prot_Q7TQA3 + 11-Cis-Retinol => Proton + Nicotinamide Adenine Dinucleotide Phosphate - Reduced + 11-Cis-Retinal | cytoplasm | 1.1.1.- | Sdr16c5 | -
Retinol isomerase (11-cis) (reversible) | 0.910841 prot_standard + 11-Cis-Retinol => Retinol | cytoplasm | 5.2.1.7 | - | -
Retinol isomerase (9-cis) | 0.910841 prot_standard + Retinol => 9-Cis-Retinol | cytoplasm | - | - | -
Retinol dehydrogenase (9-cis,NADH) | Nicotinamide Adenine Dinucleotide + 0.0263883 prot_D3YWG0 + 9-Cis-Retinol => Proton + Nicotinamide Adenine Dinucleotide - Reduced + All-Trans-Retinal | cytoplasm | 1.1.1.315 | Rdh5 | -
Retinol dehydrogenase (9-cis,NADH) (reversible) | Proton + Nicotinamide Adenine Dinucleotide - Reduced + 0.0469019 prot_D3YWG0 + All-Trans-Retinal => Nicotinamide Adenine Dinucleotide + 9-Cis-Retinol | cytoplasm | 1.1.1.315 | Rdh5 | -
Retinol dehydrogenase (9-cis,NADPH) | Nicotinamide Adenine Dinucleotide Phosphate + 474.903 prot_Q7TQA3 + 9-Cis-Retinol => Proton + Nicotinamide Adenine Dinucleotide Phosphate - Reduced + All-Trans-Retinal | cytoplasm | 1.1.1.- | Sdr16c5 | -
Retinol dehydrogenase (9-cis,NADPH) | Nicotinamide Adenine Dinucleotide Phosphate + 33.763 prot_Q8CEE7 + 9-Cis-Retinol => Proton + Nicotinamide Adenine Dinucleotide Phosphate - Reduced + All-Trans-Retinal | cytoplasm | 1.1.1.- | Rdh13 | -
Retinol dehydrogenase (9-cis,NADPH) | Nicotinamide Adenine Dinucleotide Phosphate + 31.3778 prot_A0A0R4J1M3 + 9-Cis-Retinol => Proton + Nicotinamide Adenine Dinucleotide Phosphate - Reduced + All-Trans-Retinal | cytoplasm | 1.1.1.- | Rdh12 | -
Retinol dehydrogenase (9-cis,NADPH) | Nicotinamide Adenine Dinucleotide Phosphate + 30.7778 prot_Q9R1R8 + 9-Cis-Retinol => Proton + Nicotinamide Adenine Dinucleotide Phosphate - Reduced + All-Trans-Retinal | cytoplasm | 1.1.1.- | Rdh11 | -
Retinol dehydrogenase (9-cis,NADPH) | Nicotinamide Adenine Dinucleotide Phosphate + 0.616953 prot_Q3UQM5 + 9-Cis-Retinol => Proton + Nicotinamide Adenine Dinucleotide Phosphate - Reduced + All-Trans-Retinal | cytoplasm | 1.1.1.- | Rdh14 | -
Retinol dehydrogenase (9-cis,NADPH) | Nicotinamide Adenine Dinucleotide Phosphate + 6.32321 prot_Q9R092 + 9-Cis-Retinol => Proton + Nicotinamide Adenine Dinucleotide Phosphate - Reduced + All-Trans-Retinal | cytoplasm | 1.1.1.- | Rdh8 | -
Retinol isomerase (9-cis) (reversible) | 0.910841 prot_standard + 9-Cis-Retinol => Retinol | cytoplasm | - | - | -
Retinol isomerase (13-cis) | 0.910841 prot_standard + Retinol => 13-Cis-Retinol | cytoplasm | - | - | -
Retinol dehydrogenase (13-cis,NADH) | Nicotinamide Adenine Dinucleotide + 0.0263883 prot_D3YWG0 + 13-Cis-Retinol => Proton + Nicotinamide Adenine Dinucleotide - Reduced + 13-Cis-Retinal | cytoplasm | - | Rdh5 | -
Retinal dehydrogenase | Water + Nicotinamide Adenine Dinucleotide + 0.910841 prot_standard + 13-Cis-Retinal => 13-Cis-Retinoate + 2 Proton + Nicotinamide Adenine Dinucleotide - Reduced | cytoplasm | - | - | -
Retinal dehydrogenase (NADPH) | Water + Nicotinamide Adenine Dinucleotide Phosphate + 0.910841 prot_standard + 13-Cis-Retinal => 13-Cis-Retinoate + 2 Proton + Nicotinamide Adenine Dinucleotide Phosphate - Reduced | cytoplasm | - | - | -
Retinol dehydrogenase (13-cis,NADH) (reversible) | Proton + Nicotinamide Adenine Dinucleotide - Reduced + 0.0469019 prot_D3YWG0 + 13-Cis-Retinal => Nicotinamide Adenine Dinucleotide + 13-Cis-Retinol | cytoplasm | - | Rdh5 | -
Retinol isomerase (13-cis) (reversible) | 0.910841 prot_standard + 13-Cis-Retinol => Retinol | cytoplasm | - | - | -
NADP-Retinol Dehydrogenase | Nicotinamide Adenine Dinucleotide Phosphate [endoplasmic_reticulum] + 30.7778 prot_Q9R1R8 [cytoplasm] + Retinol [endoplasmic_reticulum] => Proton [endoplasmic_reticulum] + Nicotinamide Adenine Dinucleotide Phosphate - Reduced [endoplasmic_reticulum] + Retinal [endoplasmic_reticulum] | several | - | Rdh11 | -
Retinal:NAD+ Oxidoreductase | Water [endoplasmic_reticulum] + Nicotinamide Adenine Dinucleotide [endoplasmic_reticulum] + 4.03319 prot_Q62148 [cytoplasm] + Retinal [endoplasmic_reticulum] => 2 Proton [endoplasmic_reticulum] + Nicotinamide Adenine Dinucleotide - Reduced [endoplasmic_reticulum] + All-Trans-Retinoate [endoplasmic_reticulum] | several | - | Aldh1a2 | -
RE2658 | 0.910841 prot_standard [cytoplasm] + All-Trans-Retinoate [endoplasmic_reticulum] => 9-Cis-Retinoate [endoplasmic_reticulum] | several | - | - | -
Retinal Dehydrogenase (reversible) | 9-Cis-Retinoate [endoplasmic_reticulum] + 2 Proton [endoplasmic_reticulum] + Nicotinamide Adenine Dinucleotide - Reduced [endoplasmic_reticulum] + 0.910841 prot_standard [cytoplasm] => Water [endoplasmic_reticulum] + Nicotinamide Adenine Dinucleotide [endoplasmic_reticulum] + All-Trans-Retinal [endoplasmic_reticulum] | several | - | - | -
Retinal Dehydrogenase | Water [endoplasmic_reticulum] + Nicotinamide Adenine Dinucleotide [endoplasmic_reticulum] + 0.910841 prot_standard [cytoplasm] + All-Trans-Retinal [endoplasmic_reticulum] => 9-Cis-Retinoate [endoplasmic_reticulum] + 2 Proton [endoplasmic_reticulum] + Nicotinamide Adenine Dinucleotide - Reduced [endoplasmic_reticulum] | several | - | - | -
RE2658 (reversible) | 9-Cis-Retinoate [endoplasmic_reticulum] + 0.910841 prot_standard [cytoplasm] => All-Trans-Retinoate [endoplasmic_reticulum] | several | - | - | -
RE2659 | 0.910841 prot_standard [cytoplasm] + All-Trans-Retinoate [endoplasmic_reticulum] => 13-Cis-Retinoate [endoplasmic_reticulum] | several | - | - | -
Retinal Dehydrogenase (reversible) | 13-Cis-Retinoate [endoplasmic_reticulum] + 2 Proton [endoplasmic_reticulum] + Nicotinamide Adenine Dinucleotide - Reduced [endoplasmic_reticulum] + 0.910841 prot_standard [cytoplasm] => Water [endoplasmic_reticulum] + Nicotinamide Adenine Dinucleotide [endoplasmic_reticulum] + 13-Cis-Retinal [endoplasmic_reticulum] | several | - | - | -
Retinal Dehydrogenase | Water [endoplasmic_reticulum] + Nicotinamide Adenine Dinucleotide [endoplasmic_reticulum] + 0.910841 prot_standard [cytoplasm] + 13-Cis-Retinal [endoplasmic_reticulum] => 13-Cis-Retinoate [endoplasmic_reticulum] + 2 Proton [endoplasmic_reticulum] + Nicotinamide Adenine Dinucleotide - Reduced [endoplasmic_reticulum] | several | - | - | -
RE2659 (reversible) | 13-Cis-Retinoate [endoplasmic_reticulum] + 0.910841 prot_standard [cytoplasm] => All-Trans-Retinoate [endoplasmic_reticulum] | several | - | - | -
Retinal Dehydrogenase (reversible) | 2 Proton [endoplasmic_reticulum] + Nicotinamide Adenine Dinucleotide - Reduced [endoplasmic_reticulum] + 0.910841 prot_standard [cytoplasm] + All-Trans-Retinoate [endoplasmic_reticulum] => Water [endoplasmic_reticulum] + Nicotinamide Adenine Dinucleotide [endoplasmic_reticulum] + 13-Cis-Retinal [endoplasmic_reticulum] | several | - | - | -
RE2655 (reversible) | 0.910841 prot_standard [cytoplasm] + 13-Cis-Retinal [endoplasmic_reticulum] => Retinal [endoplasmic_reticulum] | several | - | - | -
Retinal:NAD+ Oxidoreductase | Water [endoplasmic_reticulum] + Nicotinamide Adenine Dinucleotide [endoplasmic_reticulum] + 3.87949 prot_P24549 [cytoplasm] + Retinal [endoplasmic_reticulum] => 2 Proton [endoplasmic_reticulum] + Nicotinamide Adenine Dinucleotide - Reduced [endoplasmic_reticulum] + All-Trans-Retinoate [endoplasmic_reticulum] | several | - | Aldh1a1 | -
UDP-glucuronosyltransferase 1-10 precursor, microsomal | 0.0117232 prot_Q6XL46 [cytoplasm] + All-Trans-Retinoate [endoplasmic_reticulum] + Uridine-5'-Diphosphate-Glucuronate [endoplasmic_reticulum] => Retinoyl Glucuronide [endoplasmic_reticulum] + Uridine Diphosphate [endoplasmic_reticulum] | several | 2.4.1.17 | Ugt1a9 | -
UDP-glucuronosyltransferase 1-10 precursor, microsomal | 0.00440014 prot_D3Z7G0 [cytoplasm] + All-Trans-Retinoate [endoplasmic_reticulum] + Uridine-5'-Diphosphate-Glucuronate [endoplasmic_reticulum] => Retinoyl Glucuronide [endoplasmic_reticulum] + Uridine Diphosphate [endoplasmic_reticulum] | several | 2.4.1.17 | Ugt1a10 | -
RE2651 | 0.910841 prot_standard [cytoplasm] + Retinal [endoplasmic_reticulum] => All-Trans-Retinal [endoplasmic_reticulum] | several | - | - | -
RE2651 (reversible) | 0.910841 prot_standard [cytoplasm] + All-Trans-Retinal [endoplasmic_reticulum] => Retinal [endoplasmic_reticulum] | several | - | - | -
RE2655 | 0.910841 prot_standard [cytoplasm] + Retinal [endoplasmic_reticulum] => 13-Cis-Retinal [endoplasmic_reticulum] | several | - | - | -
Retinal Dehydrogenase | Water [endoplasmic_reticulum] + Nicotinamide Adenine Dinucleotide [endoplasmic_reticulum] + 0.910841 prot_standard [cytoplasm] + 13-Cis-Retinal [endoplasmic_reticulum] => 2 Proton [endoplasmic_reticulum] + Nicotinamide Adenine Dinucleotide - Reduced [endoplasmic_reticulum] + All-Trans-Retinoate [endoplasmic_reticulum] | several | - | - | -
UDP-glucuronosyltransferase 1-10 precursor, microsomal (13-cis) | 13-Cis-Retinoate [endoplasmic_reticulum] + 0.0117232 prot_Q6XL46 [cytoplasm] + Uridine-5'-Diphosphate-Glucuronate [endoplasmic_reticulum] => 13-Cis-Retinoyl Glucuronide [endoplasmic_reticulum] + Uridine Diphosphate [endoplasmic_reticulum] | several | - | Ugt1a9 | -
UDP-glucuronosyltransferase 1-10 precursor, microsomal (13-cis) | 13-Cis-Retinoate [endoplasmic_reticulum] + 0.0035425 prot_D3YZE6 [cytoplasm] + Uridine-5'-Diphosphate-Glucuronate [endoplasmic_reticulum] => 13-Cis-Retinoyl Glucuronide [endoplasmic_reticulum] + Uridine Diphosphate [endoplasmic_reticulum] | several | - | Ugt1a6a | -
UDP-glucuronosyltransferase 1-10 precursor, microsomal (13-cis) | 13-Cis-Retinoate [endoplasmic_reticulum] + 17.9435 prot_D6RH94 [cytoplasm] + Uridine-5'-Diphosphate-Glucuronate [endoplasmic_reticulum] => 13-Cis-Retinoyl Glucuronide [endoplasmic_reticulum] + Uridine Diphosphate [endoplasmic_reticulum] | several | - | Ugt1a7c | -
UDP-glucuronosyltransferase 1-10 precursor, microsomal (13-cis) | 13-Cis-Retinoate [endoplasmic_reticulum] + 0.0117348 prot_K9J7B2 [cytoplasm] + Uridine-5'-Diphosphate-Glucuronate [endoplasmic_reticulum] => 13-Cis-Retinoyl Glucuronide [endoplasmic_reticulum] + Uridine Diphosphate [endoplasmic_reticulum] | several | - | Ugt1a6b | -
UDP-glucuronosyltransferase 1-10 precursor, microsomal (13-cis) | 13-Cis-Retinoate [endoplasmic_reticulum] + 0.0116537 prot_B2RT14 [cytoplasm] + Uridine-5'-Diphosphate-Glucuronate [endoplasmic_reticulum] => 13-Cis-Retinoyl Glucuronide [endoplasmic_reticulum] + Uridine Diphosphate [endoplasmic_reticulum] | several | - | Ugt1a5 | -
UDP-glucuronosyltransferase 1-10 precursor, microsomal (13-cis) | 13-Cis-Retinoate [endoplasmic_reticulum] + 0.0116948 prot_P70691 [cytoplasm] + Uridine-5'-Diphosphate-Glucuronate [endoplasmic_reticulum] => 13-Cis-Retinoyl Glucuronide [endoplasmic_reticulum] + Uridine Diphosphate [endoplasmic_reticulum] | several | - | Ugt1a2 | -
UDP-glucuronosyltransferase 1-10 precursor, microsomal (13-cis) | 13-Cis-Retinoate [endoplasmic_reticulum] + 0.0116487 prot_Q63886 [cytoplasm] + Uridine-5'-Diphosphate-Glucuronate [endoplasmic_reticulum] => 13-Cis-Retinoyl Glucuronide [endoplasmic_reticulum] + Uridine Diphosphate [endoplasmic_reticulum] | several | - | Ugt1a1 | -
UDP-glucuronosyltransferase 1-10 precursor, microsomal (13-cis) | 13-Cis-Retinoate [endoplasmic_reticulum] + 0.00440014 prot_D3Z7G0 [cytoplasm] + Uridine-5'-Diphosphate-Glucuronate [endoplasmic_reticulum] => 13-Cis-Retinoyl Glucuronide [endoplasmic_reticulum] + Uridine Diphosphate [endoplasmic_reticulum] | several | - | Ugt1a10 | -
UDP-glucuronosyltransferase 1-10 precursor, microsomal (13-cis) | 13-Cis-Retinoate [endoplasmic_reticulum] + 0.01167 prot_Q8R084 [cytoplasm] + Uridine-5'-Diphosphate-Glucuronate [endoplasmic_reticulum] => 13-Cis-Retinoyl Glucuronide [endoplasmic_reticulum] + Uridine Diphosphate [endoplasmic_reticulum] | several | - | Ugt2b1 | -
UDP-glucuronosyltransferase 1-10 precursor, microsomal (13-cis) | 13-Cis-Retinoate [endoplasmic_reticulum] + 0.0118198 prot_Q91WH2 [cytoplasm] + Uridine-5'-Diphosphate-Glucuronate [endoplasmic_reticulum] => 13-Cis-Retinoyl Glucuronide [endoplasmic_reticulum] + Uridine Diphosphate [endoplasmic_reticulum] | several | - | Ugt2b38 | -
UDP-glucuronosyltransferase 1-10 precursor, microsomal (13-cis) | 13-Cis-Retinoate [endoplasmic_reticulum] + 0.00972736 prot_E9PZ30 [cytoplasm] + Uridine-5'-Diphosphate-Glucuronate [endoplasmic_reticulum] => 13-Cis-Retinoyl Glucuronide [endoplasmic_reticulum] + Uridine Diphosphate [endoplasmic_reticulum] | several | - | Ugt2b34 | -
UDP-glucuronosyltransferase 1-10 precursor, microsomal (13-cis) | 13-Cis-Retinoate [endoplasmic_reticulum] + 0.0117978 prot_Q8VCN3 [cytoplasm] + Uridine-5'-Diphosphate-Glucuronate [endoplasmic_reticulum] => 13-Cis-Retinoyl Glucuronide [endoplasmic_reticulum] + Uridine Diphosphate [endoplasmic_reticulum] | several | - | Ugt2b37 | -
UDP-glucuronosyltransferase 1-10 precursor, microsomal (13-cis) | 13-Cis-Retinoate [endoplasmic_reticulum] + 0.0118091 prot_Q8K169 [cytoplasm] + Uridine-5'-Diphosphate-Glucuronate [endoplasmic_reticulum] => 13-Cis-Retinoyl Glucuronide [endoplasmic_reticulum] + Uridine Diphosphate [endoplasmic_reticulum] | several | - | Ugt2b5 | -
UDP-glucuronosyltransferase 1-10 precursor, microsomal (13-cis) | 13-Cis-Retinoate [endoplasmic_reticulum] + 0.0113713 prot_B7ZP03 [cytoplasm] + Uridine-5'-Diphosphate-Glucuronate [endoplasmic_reticulum] => 13-Cis-Retinoyl Glucuronide [endoplasmic_reticulum] + Uridine Diphosphate [endoplasmic_reticulum] | several | - | Ugt2b36 | -
UDP-glucuronosyltransferase 1-10 precursor, microsomal (13-cis) | 13-Cis-Retinoate [endoplasmic_reticulum] + 0.0117464 prot_Q3UEI8 [cytoplasm] + Uridine-5'-Diphosphate-Glucuronate [endoplasmic_reticulum] => 13-Cis-Retinoyl Glucuronide [endoplasmic_reticulum] + Uridine Diphosphate [endoplasmic_reticulum] | several | - | Ugt2b35 | -
NADP-Retinol Dehydrogenase | Nicotinamide Adenine Dinucleotide Phosphate [endoplasmic_reticulum] + 14.5611 prot_Q148Q4 [cytoplasm] + Retinol [endoplasmic_reticulum] => Proton [endoplasmic_reticulum] + Nicotinamide Adenine Dinucleotide Phosphate - Reduced [endoplasmic_reticulum] + Retinal [endoplasmic_reticulum] | several | - | Dhrs9 | -
NADP-Retinol Dehydrogenase | Nicotinamide Adenine Dinucleotide Phosphate [endoplasmic_reticulum] + 6.32321 prot_Q9R092 [cytoplasm] + Retinol [endoplasmic_reticulum] => Proton [endoplasmic_reticulum] + Nicotinamide Adenine Dinucleotide Phosphate - Reduced [endoplasmic_reticulum] + Retinal [endoplasmic_reticulum] | several | - | Rdh8 | -
NADP-Retinol Dehydrogenase | Nicotinamide Adenine Dinucleotide Phosphate [endoplasmic_reticulum] + 35.2546 prot_Q8VCH7 [cytoplasm] + Retinol [endoplasmic_reticulum] => Proton [endoplasmic_reticulum] + Nicotinamide Adenine Dinucleotide Phosphate - Reduced [endoplasmic_reticulum] + Retinal [endoplasmic_reticulum] | several | - | Rdh10 | -
NADP-Retinol Dehydrogenase | Nicotinamide Adenine Dinucleotide Phosphate [endoplasmic_reticulum] + 31.3778 prot_A0A0R4J1M3 [cytoplasm] + Retinol [endoplasmic_reticulum] => Proton [endoplasmic_reticulum] + Nicotinamide Adenine Dinucleotide Phosphate - Reduced [endoplasmic_reticulum] + Retinal [endoplasmic_reticulum] | several | - | Rdh12 | -
NADP-Retinol Dehydrogenase | Nicotinamide Adenine Dinucleotide Phosphate [endoplasmic_reticulum] + 0.436904 prot_B1ARS9 [cytoplasm] + Retinol [endoplasmic_reticulum] => Proton [endoplasmic_reticulum] + Nicotinamide Adenine Dinucleotide Phosphate - Reduced [endoplasmic_reticulum] + Retinal [endoplasmic_reticulum] | several | - | Dhrs3 | -
Alcohol Dehydrogenase | Nicotinamide Adenine Dinucleotide [endoplasmic_reticulum] + 2.38776 prot_Q9R092 [cytoplasm] + Retinol [endoplasmic_reticulum] => Proton [endoplasmic_reticulum] + Nicotinamide Adenine Dinucleotide - Reduced [endoplasmic_reticulum] + Retinal [endoplasmic_reticulum] | several | - | Hsd17b6 | -
Alcohol Dehydrogenase | Nicotinamide Adenine Dinucleotide [endoplasmic_reticulum] + 0.0263883 prot_D3YWG0 [cytoplasm] + Retinol [endoplasmic_reticulum] => Proton [endoplasmic_reticulum] + Nicotinamide Adenine Dinucleotide - Reduced [endoplasmic_reticulum] + Retinal [endoplasmic_reticulum] | several | - | Rdh5 | -
Alcohol Dehydrogenase | Nicotinamide Adenine Dinucleotide [endoplasmic_reticulum] + 29.922 prot_A0A087WS19 [cytoplasm] + Retinol [endoplasmic_reticulum] => Proton [endoplasmic_reticulum] + Nicotinamide Adenine Dinucleotide - Reduced [endoplasmic_reticulum] + Retinal [endoplasmic_reticulum] | several | - | Adhfe1 | -
Alcohol Dehydrogenase | Nicotinamide Adenine Dinucleotide [endoplasmic_reticulum] + 474.903 prot_Q7TQA3 [cytoplasm] + Retinol [endoplasmic_reticulum] => Proton [endoplasmic_reticulum] + Nicotinamide Adenine Dinucleotide - Reduced [endoplasmic_reticulum] + Retinal [endoplasmic_reticulum] | several | - | Sdr16c5 | -
Alcohol Dehydrogenase | Nicotinamide Adenine Dinucleotide [endoplasmic_reticulum] + 2.01884 prot_A0A1D5RMB0 [cytoplasm] + Retinol [endoplasmic_reticulum] => Proton [endoplasmic_reticulum] + Nicotinamide Adenine Dinucleotide - Reduced [endoplasmic_reticulum] + Retinal [endoplasmic_reticulum] | several | - | Adh6b | -
Alcohol Dehydrogenase | Nicotinamide Adenine Dinucleotide [endoplasmic_reticulum] + 0.149607 prot_E0CXV3 [cytoplasm] + Retinol [endoplasmic_reticulum] => Proton [endoplasmic_reticulum] + Nicotinamide Adenine Dinucleotide - Reduced [endoplasmic_reticulum] + Retinal [endoplasmic_reticulum] | several | - | Adh1 | -
Alcohol Dehydrogenase | Nicotinamide Adenine Dinucleotide [endoplasmic_reticulum] + 100.803 prot_Q3UMM7 [cytoplasm] + Retinol [endoplasmic_reticulum] => Proton [endoplasmic_reticulum] + Nicotinamide Adenine Dinucleotide - Reduced [endoplasmic_reticulum] + Retinal [endoplasmic_reticulum] | several | - | Adh7 | -
Alcohol Dehydrogenase | Nicotinamide Adenine Dinucleotide [endoplasmic_reticulum] + 5.4916 prot_A0A0G2JDX2 [cytoplasm] + Retinol [endoplasmic_reticulum] => Proton [endoplasmic_reticulum] + Nicotinamide Adenine Dinucleotide - Reduced [endoplasmic_reticulum] + Retinal [endoplasmic_reticulum] | several | - | Adh5 | -
Alcohol Dehydrogenase | Nicotinamide Adenine Dinucleotide [endoplasmic_reticulum] + 0.216731 prot_Q496S1 [cytoplasm] + Retinol [endoplasmic_reticulum] => Proton [endoplasmic_reticulum] + Nicotinamide Adenine Dinucleotide - Reduced [endoplasmic_reticulum] + Retinal [endoplasmic_reticulum] | several | - | Adh4 | -
Retinyl ester hydrolase (9-cis) | Fatty Acid 9-Cis-Retinol + Water + 0.910841 prot_standard => R Total 2 Position + Proton + 9-Cis-Retinol | cytoplasm | - | - | -
Retinyl ester hydrolase (9-cis), extracellular | Fatty Acid 9-Cis-Retinol [extracellular] + Water [extracellular] + 0.910841 prot_standard [cytoplasm] => R Total 2 Position [extracellular] + Proton [extracellular] + 9-Cis-Retinol [extracellular] | several | - | - | -
Retinyl ester hydrolase (11-cis) | Fatty Acid 11-Cis-Retinol + Water + 0.910841 prot_standard => R Total 2 Position + Proton + 11-Cis-Retinol | cytoplasm | - | - | -
Retinyl ester hydrolase (11-cis), extracellular | Fatty Acid 11-Cis-Retinol [extracellular] + Water [extracellular] + 0.910841 prot_standard [cytoplasm] => R Total 2 Position [extracellular] + Proton [extracellular] + 11-Cis-Retinol [extracellular] | several | - | - | -

Genes: Bco1, Rdh11, Dhrs9, Rdh8, Rdh10, Rdh12, Dhrs3, Hsd17b6, Rdh5, Adhfe1, Sdr16c5, Adh6b, Adh1, Adh7, Adh5, Adh4, Aldh1a2, Aldh1a1, Lrat, Gstm2, Rdh7, Rdh19, Rdh9, Rdh16, Rdh16f2, Rdh1, Rdh13, Rdh14, Ugt1a1, Ugt1a9, Ugt1a6a, Ugt1a7c, Ugt1a6b, Ugt1a5, Ugt1a2, Ugt1a10, Ugt2b1, Ugt2b38, Ugt2b34, Ugt2b37, Ugt2b5, Ugt2b36, Ugt2b35

Subsystem: Vitamin A metabolism